One subsystem of 520.1019 (emmamglass/ProbioticsAndWomensHealth), a genome-scale metabolic model of Bordetella pertussis: 6 reactions and 9 genes.
The model file names no subsystems; reactions are grouped by the subsystem or pathway that their identifiers have in BiGG, VMH, KEGG or MetaCyc, so a group may be only a fragment of its pathway.
Identifiers like noa:BKM31_32915 are KEGG genes, often of other species, which seem to stand in for this genome's matching genes.

1. (R)-Prunasin beta-D-glucohydrolase, EC 3.2.1.118
   H2O + (R)-Prunasin <=> Mandelonitrile + ALPHA-D-GLUCOSE  (cytosol)
   Genes: noa:BKM31_32915 or lxy:O159_27230

2. amygdalin beta-glucosidase, EC 3.2.1.117
   (R)-Prunasin + ALPHA-D-GLUCOSE <=> (R)-Amygdalin + H2O  (cytosol)
   Genes: noa:BKM31_32915 or lxy:O159_27230

3. (5-Glutamyl)-peptide:amino-acid 5-glutamyltransferase, EC 2.3.2.2
   L-3-Cyanoalanine + L-Glutamate <=> gamma-Glutamyl-beta-cyanoalanine + H2O  (cytosol)
   Genes: bpe:BP3052 or bpe:BP3107 or bpe:BP2693 or bpe:BP0252 or bbh:BN112_4172

4. Formamidase, EC 3.5.1.49
   H2O + Formamide => NH3 + Formate  (cytosol)
   Genes: bpe:BP1516

5. alpha-Aminopropiononitrile aminohydrolase, EC 3.5.5.1
   alpha-Aminopropiononitrile + 2 H2O + H+ <=> NH3 + D-Alanine  (cytosol)
   Genes: dar:Daro_3329

6. gamma-Amino-gamma-cyanobutanoate aminohydrolase, EC 3.5.5.1
   4-Amino-4-cyanobutanoic acid + 2 H2O <=> NH3 + D-Glutamate  (cytosol)
   Genes: dar:Daro_3329

Genes: noa:BKM31_32915, lxy:O159_27230, bpe:BP3052, bpe:BP3107, bpe:BP2693, bpe:BP0252, bbh:BN112_4172, bpe:BP1516, dar:Daro_3329

Subsystem: Cyanoamino acid metabolism